One subsystem of Skeletal Muscle ['T3(81437)'] (ACabbia/tissueModels-distance), a genome-scale metabolic model of an organism or community that the file does not name: 5 reactions and 7 genes.
The model file names no subsystems; reactions are grouped by the subsystem or pathway that their identifiers have in BiGG, VMH, KEGG or MetaCyc, so a group may be only a fragment of its pathway.

1. adenosine kinase, mitochondrial, EC 2.7.1.20, 2.7.1.74
   adenosine + ATP(4-) → ADP(3-) + AMP(2-) + H+  (mitochondrion)

2. adenylate kinase, mitochondrial, EC 2.7.4.3
   AMP(2-) + ATP(4-) ⇌ 2 ADP(3-)  (mitochondrion)
   Genes: HGNC:362 or HGNC:363

3. deoxyadenosine kinase, EC 2.7.1.145, 2.7.1.74, 2.7.1.76
   ATP(4-) + 2'-deoxyadenosine → ADP(3-) + dAMP(2-) + H+  (cytoplasm)

4. nucleoside-diphosphate kinase (ATP:IDP), EC 2.7.4.6
   ATP(4-) + IDP(3-) ⇌ ADP(3-) + ITP(3-)  (cytoplasm)
   Genes: HGNC:20461 or HGNC:20567 or (HGNC:7849 and HGNC:7850) or HGNC:7851

5. nucleoside-diphosphate kinase (ATP:dUDP), nuclear, EC 2.7.4.6
   ATP(4-) + dUDP(3-) ⇌ ADP(3-) + dUTP  (nucleus)
   Genes: HGNC:7849 and HGNC:7850

Genes: HGNC:362, HGNC:363, HGNC:7849, HGNC:7850, HGNC:20461, HGNC:20567, HGNC:7851

Subsystem: Purine metabolism